One subsystem of SoFBA (taritkonuntakiet/dphil-fba-models), a genome-scale metabolic model of an organism or community that the file does not name: 6 reactions and 21 genes.

reaction | equation | compartment | EC | gene rule | PMID
RXN66-3:NIL | NAD + ACETALD + H2O -> ACET + 2 H+ + NADH | mitochondrion | 1.2.1.3 | (SOLYC06G060250.2) or (SOLYC02G084640.2) or (SOLYC01G011510.2) or (SOLYC01G012760.1) or (SOLYC05G005700.2) or (SOLYC02G086970.2) or (SOLYC01G012700.2) or (SOLYC12G099290.1) or (SOLYC01G013900.2) or (SOLYC01G013890.1) or (SOLYC03G114150.2) or (SOLYC12G007030.1) or (SOLYC08G068190.2) or (SOLYC03G122310.2) or (SOLYC03G113800.2) | -
RXN66-1:NIL | ETOH + HYDROGEN-PEROXIDE -> ACETALD + 2 H2O | cytosol | 1.11.1.6 | (SOLYC01G100640.2) or (SOLYC01G099420.1) or (SOLYC02G082760.2) or (SOLYC12G094620.1) or (SOLYC04G082460.2) or (SOLYC01G100630.1) | -
RXN66-3:NIL | NAD + H2O + ACETALD -> ACET + 2 H+ + NADH | cytosol | 1.2.1.3 | (SOLYC06G060250.2) or (SOLYC02G084640.2) or (SOLYC01G011510.2) or (SOLYC01G012760.1) or (SOLYC05G005700.2) or (SOLYC02G086970.2) or (SOLYC01G012700.2) or (SOLYC12G099290.1) or (SOLYC01G013900.2) or (SOLYC01G013890.1) or (SOLYC03G114150.2) or (SOLYC12G007030.1) or (SOLYC08G068190.2) or (SOLYC03G122310.2) or (SOLYC03G113800.2) | -
RXN66-3:NIL | H2O + ACETALD + NAD -> NADH + 2 H+ + ACET | mitochondrion | 1.2.1.3 | (SOLYC06G060250.2) or (SOLYC02G084640.2) or (SOLYC01G011510.2) or (SOLYC01G012760.1) or (SOLYC05G005700.2) or (SOLYC02G086970.2) or (SOLYC01G012700.2) or (SOLYC12G099290.1) or (SOLYC01G013900.2) or (SOLYC01G013890.1) or (SOLYC03G114150.2) or (SOLYC12G007030.1) or (SOLYC08G068190.2) or (SOLYC03G122310.2) or (SOLYC03G113800.2) | -
RXN66-1:NIL | ETOH + HYDROGEN-PEROXIDE -> ACETALD + 2 H2O | cytosol | 1.11.1.6 | (SOLYC01G100640.2) or (SOLYC01G099420.1) or (SOLYC02G082760.2) or (SOLYC12G094620.1) or (SOLYC04G082460.2) or (SOLYC01G100630.1) | -
RXN66-3:NIL | NAD + H2O + ACETALD -> ACET + 2 H+ + NADH | cytosol | 1.2.1.3 | (SOLYC06G060250.2) or (SOLYC02G084640.2) or (SOLYC01G011510.2) or (SOLYC01G012760.1) or (SOLYC05G005700.2) or (SOLYC02G086970.2) or (SOLYC01G012700.2) or (SOLYC12G099290.1) or (SOLYC01G013900.2) or (SOLYC01G013890.1) or (SOLYC03G114150.2) or (SOLYC12G007030.1) or (SOLYC08G068190.2) or (SOLYC03G122310.2) or (SOLYC03G113800.2) | -

Genes: SOLYC06G060250.2, SOLYC02G084640.2, SOLYC01G011510.2, SOLYC01G012760.1, SOLYC05G005700.2, SOLYC02G086970.2, SOLYC01G012700.2, SOLYC12G099290.1, SOLYC01G013900.2, SOLYC01G013890.1, SOLYC03G114150.2, SOLYC12G007030.1, SOLYC08G068190.2, SOLYC03G122310.2, SOLYC03G113800.2, SOLYC01G100640.2, SOLYC01G099420.1, SOLYC02G082760.2, SOLYC12G094620.1, SOLYC04G082460.2, SOLYC01G100630.1

Subsystem: oxidative ethanol degradation III